Path2Models BMID000000140599: Reactions with no subsystem (part 1 of 4)
Organism: Deinococcus geothermalis (strain DSM 11300)
654 reactions and 440 genes.

reaction | equation | compartment | EC | gene rule | PMID
Cystathionine L-homocysteine-lyase (deaminating) | H2O + cystathionine <-> homocysteine zwitterion + NH4(+) + pyruvate | intracellular | 4.4.1.8 | Dgeo_0781 | -
MNXR24226_i | H(+) + NH4(+) <-> NH4(+) | intracellular | - | - | -
MNXR62931_i | H(+) + 2-iminoacetate + H2O <-> NH4(+) + glyoxylate | intracellular | 1.4.3.19 | - | -
MNXR3074_i | D-threo-isocitrate(3-) <-> succinate(2-) + glyoxylate | intracellular | 4.1.3.1 | MetaCyc_GHMU_1309_MONOMER | -
MNXR22522_i | 2 H2O + acetyl-CoA(4-) <-> 5 H(+) + CoA + glyoxylate | intracellular | - | - | -
succinate:acceptor oxidoreductase | AH2 + fumarate(2-) <-> succinate(2-) + an oxidized electron acceptor | intracellular | 1.3.99.1 | Dgeo_0886 or Dgeo_0887 or Dgeo_0888 or Dgeo_0889 or MetaCyc_GHMU_910_MONOMER or MetaCyc_GHMU_911_MONOMER or MetaCyc_GHMU_908_MONOMER | -
formate:acceptor oxidoreductase | H(+) + formate + an oxidized electron acceptor <-> CO(2) + AH2 | intracellular | 1.1.99.33 | MetaCyc_GHMU_2668_MONOMER | -
MNXR62055_i | H2O + 3-demethylubiquinol-8 + an oxidized electron acceptor <-> 5-methoxy-2-methyl-3-octaprenylhydroquinone + AH2 + dioxygen | intracellular | 1.14.-.- | - | -
MNXR36762_i | H(+) + 5-methoxy-2-methyl-3-octaprenylhydroquinone + S-adenosyl-L-homocysteine <-> S-adenosyl-L-methionine + 6-methoxy-2-octaprenylhydroquinone | intracellular | 2.1.1.201 | MetaCyc_GHMU_57_MONOMER | -
MNXR36761_i | H2O + NADP(+) + 6-methoxy-2-octaprenylhydroquinone <-> H(+) + 2-methoxy-6-(all-trans-octaprenyl)phenol + dioxygen + NADPH | intracellular | 1.14.13.- | - | -
chloride:oxygen oxidoreductase | dioxygen + Cl(-) <-> chlorite | intracellular | 1.13.11.49 | MetaCyc_GHMU_1740_MONOMER | -
MNXR62396_i | 2 H2O + chlorite + an oxidized electron acceptor <-> H(+) + perchlorate + AH2 | intracellular | 1.97.1.- | - | -
hydrogen:(acceptor) oxidoreductase | AH2 <-> an oxidized electron acceptor + H2 | intracellular | 1.12.1.2, 1.12.2.1, 1.12.99.6 | - | -
MNXR63289_i | H(+) + 2-acetyllactate + an oxidized electron acceptor <-> CO(2) + butane-2,3-dione + AH2 | intracellular | - | - | -
NADH:acceptor oxidoreductase | H(+) + NADH(2-) + an oxidized electron acceptor <-> AH2 + NAD(+) | intracellular | 1.6.99.3, 1.6.99.5 | MetaCyc_GHMU_935_MONOMER or MetaCyc_GHMU_937_MONOMER or MetaCyc_GHMU_936_MONOMER or MetaCyc_GHMU_942_MONOMER or MetaCyc_GHMU_943_MONOMER or MetaCyc_GHMU_944_MONOMER or MetaCyc_GHMU_544_MONOMER or MetaCyc_GHMU_932_MONOMER or MetaCyc_GHMU_934_MONOMER or MetaCyc_GHMU_1989_MONOMER | -
MNXR58298_i | H2O + carbon monoxide + an oxidized electron acceptor <-> CO(2) + AH2 | intracellular | 1.2.99.2 | MetaCyc_GHMU_216_MONOMER | -
Chlorite:acceptor oxidoreductase | H(+) + H2O + chlorite + an oxidized electron acceptor <-> AH2 + chlorate | intracellular | 1.97.1.1 | - | -
MNXR57578_i | 2 H(+) + 2-iminoacetate + 5'-deoxyadenosine + L-methionine zwitterion + 4-methylphenol + an oxidized electron acceptor <-> S-adenosyl-L-methionine + AH2 + L-tyrosine zwitterion | intracellular | 4.1.99.19 | - | -
MNXR58323_i | 2 H2O + linoleate + an oxidized electron acceptor <-> AH2 + oleate + dioxygen | intracellular | 1.14.19.-, 1.14.19.6 | MetaCyc_GHMU_121_MONOMER | -
MNXR62680_i | AH2 + (2E)-3-[(3aS,4S,5R,7aS)-5-hydroxy-7a-methyl-1-oxo-octahydro-1H-inden-4-yl]prop-2-enoyl-CoA <-> 5-hydroxy-3-[(3aS,4S,5R,7aS)-7a-methyl-1,5-dioxo-octahydro-1H-inden-4-yl]propanoyl-CoA + an oxidized electron acceptor | intracellular | 1.3.99.- | - | -
MNXR22342_i | H(+) + NADPH + 3-[(3aS,4S,7aS)-7a-methyl-1,5-dioxo-octahydro-1H-inden-4-yl]propanoyl-CoA <-> 5-hydroxy-3-[(3aS,4S,5R,7aS)-7a-methyl-1,5-dioxo-octahydro-1H-inden-4-yl]propanoyl-CoA + NADP(+) | intracellular | 1.1.1.145 | - | -
Alditol:NADP+ 1-oxidoreductase | H(+) + NADPH + an aldose <-> NADP(+) + polyol | intracellular | 1.1.1.21 | MetaCyc_GHMU_1699_MONOMER | -
MNXR2525_i | H(+) + beta-D-galactose + NADPH <-> galactitol + NADP(+) | intracellular | 1.1.1.21 | MetaCyc_GHMU_1699_MONOMER | -
MNXR62701_i | H(+) + NADPH + selenodiglutathione(2-) <-> H(+) + NADP(+) + glutathione + glutathioselenol(1-) | intracellular | - | - | -
MNXR62703_i | H(+) + NADPH + glutathioselenol(1-) <-> NADP(+) + glutathione + hydrogen selenide | intracellular | - | - | -
MNXR62674_i | 3 H(+) + selenous acid + AMP + glutathione disulfide(2-) <-> 2 H(+) + adenosine 5'-phosphoselenate + 2 glutathione | intracellular | 1.8.4.9 | - | -
MNXR23659_i | hypoglycin A + glutathione <-> hypoglycin B + L-cysteinylglycine | intracellular | 2.3.2.2 | MetaCyc_GHMU_1163_MONOMER | -
primary_alcohol:NADP+ oxidoreductase | H(+) + aldehyde + NADPH <-> NADP(+) + a primary alcohol | intracellular | 1.1.1.2, 1.1.1.71 | MetaCyc_GHMU_2481_MONOMER or MetaCyc_GHMU_545_MONOMER or MetaCyc_GHMU_775_MONOMER or MetaCyc_GHMU_1251_MONOMER or MetaCyc_GHMU_1699_MONOMER | -
phosphate-monoester phosphohydrolase | a primary alcohol + phosphate <-> phosphate monoester (0) + H2O | intracellular | 3.1.3.1, 3.1.3.2 | MetaCyc_GHMU_3029_MONOMER or MetaCyc_GHMU_722_MONOMER or MetaCyc_GHMU_39_MONOMER | -
alkane,reduced-flavoprotein:oxygen oxidoreductase (RH-hydroxylating) | H2O + an oxidized flavoprotein + a primary alcohol <-> a reduced flavoprotein + A + dioxygen | intracellular | 1.14.14.1 | MetaCyc_GHMU_143_MONOMER or MetaCyc_GHMU_966_MONOMER | -
MNXR61707_i | A + alpha-L-rhamnopyranose <-> an α L-rhamnoside + H2O | intracellular | 3.2.1.40 | MetaCyc_GHMU_2631_MONOMER | -
MNXR61712_i | an N-acetyl-β-D-hexosaminide + H2O <-> an N-acetyl-β-D-hexosamine + A | intracellular | 3.2.1.52 | MetaCyc_GHMU_1101_MONOMER | -
MNXR37809_i | 2 H(+) + dioxygen + L-tryptophan zwitterion <-> N-formylkynurenine | intracellular | 1.13.11.11, 1.13.11.52 | MetaCyc_GHMU_2558_MONOMER | -
MNXR37029_i | H2O + N-formylkynurenine <-> 3 H(+) + L-kynurenine zwitterion + formate | intracellular | 3.5.1.9 | MetaCyc_GHMU_1561_MONOMER | -
R09094 | H(+) + formate <-> CO(2) + H2 | intracellular | - | Dgeo_2746 or MetaCyc_GHMU_2497_MONOMER | -
3-methyl-2-oxobutanoate:[dihydrolipoyllysine-residue (2-methylpropanoyl)transferase] lipoyllysine 2-oxidoreductase (decarboxylating, acceptor-2-methylpropanoylating) | H(+) + 3-methyl-2-oxobutanoate + Enzyme N6-(lipoyl)lysine <-> CO(2) + [Dihydrolipoyllysine-residue (2-methylpropanoyl)transferase] S-(2-methylpropanoyl)dihydrolipoyllysine | intracellular | 1.2.4.4 | Dgeo_2338 or Dgeo_2339 | -
(S)-3-Methyl-2-oxopentanoate:[dihydrolipoyllysine-residue (2-methylpropanoyl)transferase] lipoyllysine 2-oxidoreductase (decarboxylating, acceptor-2-methylpropanoylating) | H(+) + (S)-3-methyl-2-oxovalerate + Enzyme N6-(lipoyl)lysine <-> CO(2) + [Dihydrolipoyllysine-residue (2-methylpropanoyl)transferase] S-(2-methylbutanoyl)dihydrolipoyllysine | intracellular | 1.2.4.4 | Dgeo_2338 or Dgeo_2339 | -
4-methyl-2-oxopentanoate:[dihydrolipoyllysine-residue (2-methylpropanoyl)transferase] lipoyllysine 2-oxidoreductase (decarboxylating, acceptor-2-methylpropanoylating) | H(+) + 4-methyl-2-oxopentanoate + Enzyme N6-(lipoyl)lysine <-> CO(2) + [Dihydrolipoyllysine-residue (2-methylpropanoyl)transferase] S-(3-methylbutanoyl)dihydrolipoyllysine | intracellular | 1.2.4.4 | Dgeo_2338 or Dgeo_2339 | -
pyruvate:NAD+ 2-oxidoreductase (CoA-acetylating) | CoA + pyruvate + NAD(+) <-> NADH(2-) + CO(2) + acetyl-CoA(4-) | intracellular | 1.2.1.-, 1.2.1.51, 1.2.4.1, 1.8.1.4, 2.3.1.12 | Dgeo_0353 or Dgeo_1561 or Dgeo_1562 or Dgeo_1886 or Dgeo_1887 or Dgeo_2323 or Dgeo_2341 or MetaCyc_GHMU_1922_MONOMER | -
Acetyl-CoA:carbon-dioxide ligase (ADP-forming) | acetyl-CoA(4-) + Carboxybiotin-carboxyl-carrier protein <-> malonyl-CoA(5-) + Holo-[carboxylase] | intracellular | 6.4.1.2 | Dgeo_0466 or Dgeo_0467 or Dgeo_2176 or Dgeo_2177 | -
biotin-carboxyl-carrier-protein:carbon-dioxide ligase (ADP-forming) | ATP + bicarbonate + Holo-[carboxylase] <-> Carboxybiotin-carboxyl-carrier protein + ADP + phosphate | intracellular | 6.3.4.14 | Dgeo_0466 or Dgeo_0467 or Dgeo_2176 or Dgeo_2177 | -
Tetrahydrosarcinapterin + Acetyl-CoA <=> 5-Methyl-H4SPT + CoA + CO | 5,6,7,8-tetrahydrosarcinapterin + acetyl-CoA(4-) <-> 5-methyltetrahydrosarcinapterin(4-) + CoA + carbon monoxide(1+) | intracellular | 2.3.1.- | Dgeo_1946 or Dgeo_1948 | -
acetyl-CoA:acetoin O-acetyltransferase | H(+) + NADH(2-) + acetyl-CoA(4-) + acetaldehyde <-> CoA + acetoin + NAD(+) | intracellular | 2.3.1.190 | - | -
2-Oxoglutarate dehydrogenase complex | CoA + 2-oxoglutarate + NAD(+) <-> NADH(2-) + CO(2) + succinyl-CoA(5-) | intracellular | 1.2.1.52, 1.2.4.2, 1.8.1.4, 2.3.1.61 | Dgeo_0139 or Dgeo_0140 or Dgeo_0353 or Dgeo_2323 | -
2-oxoglutarate:[dihydrolipoyllysine-residue succinyltransferase]-lipoyllysine 2-oxidoreductase (decarboxylating, acceptor-succinylating) | 2 H(+) + 2-oxoglutarate + Enzyme N6-(lipoyl)lysine <-> CO(2) + [Dihydrolipoyllysine-residue succinyltransferase] S-succinyldihydrolipoyllysine | intracellular | 1.2.4.2 | Dgeo_0139 or Dgeo_0140 or Dgeo_0353 or Dgeo_2323 | -
(1R,2S)-1-hydroxybutane-1,2,4-tricarboxylate:NAD+ oxidoreductase (decarboxylating) | H(+) + oxalo-glutarate <-> CO(2) + 2-oxoadipate(2-) | intracellular | 1.1.1.87 | Dgeo_1458 | -
RXN-13158.c | NAD(+) + (2R,3S)-3-isopropylmalate(2-) <-> NADH(2-) + CO(2) + 4-methyl-2-oxopentanoate | intracellular | 1.1.1.85 | Dgeo_1033 or MetaCyc_GHMU_1055_MONOMER or MetaCyc_GHMU_1484_MONOMER | -
MNXR37881_i | CO(2) + a 3-oxo-octanoyl-[acp] + holo-[acyl-carrier protein] <-> a malonyl-[acp] + a hexanoyl-[acp] | intracellular | 2.3.1.41 | MetaCyc_GHMU_447_MONOMER | -
MNXR24531_i | CoA + CO(2) + a 3-oxo-behenoyl-[acp] <-> icosanoyl-CoA(4-) + a malonyl-[acp] | intracellular | 2.3.1.41 | MetaCyc_GHMU_447_MONOMER | -
MNXR37882_i | CO(2) + a 3-oxo-decanoyl-[acp] + holo-[acyl-carrier protein] <-> an octanoyl-[acp] + a malonyl-[acp] | intracellular | 2.3.1.41 | MetaCyc_GHMU_447_MONOMER | -
MNXR63989_i | an octanoyl-[acp] + lipoylprotein <-> a [lipoyl-carrier protein] N6-octanoyl-L-lysine + holo-[acyl-carrier protein] | intracellular | 2.3.1.181 | MetaCyc_GHMU_1771_MONOMER | -
MNXR63990_i | 2 5'-deoxyadenosine + 2 L-methionine zwitterion + a [lipoyl-carrier protein] N6-lipoyl-L-lysine <-> 2 S-adenosyl-L-methionine + a [lipoyl-carrier protein] N6-octanoyl-L-lysine + 2 hydrogen sulfide | intracellular | 2.8.1.8 | MetaCyc_GHMU_1772_MONOMER | -
MNXR63877_i | ATP + octanoate + lipoylprotein <-> diphosphate(3-) + AMP + a [lipoyl-carrier protein] N6-octanoyl-L-lysine | intracellular | - | - | -
MNXR62071_i | ATP + messenger RNA <-> diphosphate(3-) + messenger RNA | intracellular | 2.7.7.19 | MetaCyc_GHMU_568_MONOMER | -
geranylgeranyl-diphosphate:geranylgeranyl-diphosphate geranylgeranyltransferase | 2 Geranylgeranyl diphosphate <-> 2 diphosphate(3-) + all-trans-phytoene | intracellular | 2.5.1.-, 2.5.1.99 | MetaCyc_GHMU_539_MONOMER | -
MNXR62927_i | 2 trans,trans,cis-Geranylgeranyl diphosphate <-> 2 diphosphate(3-) + 15-cis-phytoene | intracellular | 2.5.1.32 | MetaCyc_GHMU_539_MONOMER | -
squalene synthase | H(+) + 2 Farnesyl diphosphate + NADPH <-> 2 diphosphate(3-) + squalene + NADP(+) | intracellular | 2.5.1.21 | MetaCyc_GHMU_539_MONOMER | -
MNXR56584_i | L-gulonate + NADP(+) <-> H(+) + NADPH + D-glucuronate | intracellular | 1.1.1.19 | MetaCyc_GHMU_1699_MONOMER | -
MNXR61626_i | H(+) + NADPH + acetoacetyl-CoA <-> (S)-3-hydroxybutanoyl-CoA(4-) + NADP(+) | intracellular | 1.1.1.157 | MetaCyc_GHMU_1470_MONOMER | -
MNXR62429_i | H(+) + NADH(2-) + acetoacetyl-CoA <-> (S)-3-hydroxybutanoyl-CoA(4-) + NAD(+) | intracellular | 1.1.1.35 | MetaCyc_GHMU_776_MONOMER | -
(1R,2S)-1-hydroxybutane-1,2,4-tricarboxylate:NAD+ oxidoreductase (decarboxylating) | H(+) + NADH(2-) + oxalo-glutarate <-> NAD(+) + (1R,2S)-homoisocitrate | intracellular | 1.1.1.155, 1.1.1.87 | Dgeo_1458 | -
(R)-2-hydroxybutane-1,2,4-tricarboxylate hydro-lyase [(1R,2S)-1-hydroxybutane-1,2,4-tricarboxylate-forming] | (1R,2S)-homoisocitrate <-> (2R)-homocitrate | intracellular | 4.2.1.114 | Dgeo_1154 or Dgeo_1156 | -
L-Histidinol:NAD+ oxidoreductase | 3 H(+) + 2 NADH(2-) + L-histidine zwitterion <-> L-histidinol(1+) + H2O + 2 NAD(+) | intracellular | 1.1.1.23 | Dgeo_0584 or MetaCyc_GHMU_601_MONOMER | -
fluoroacetaldehyde:NAD+ oxidoreductase | H2O + fluoroacetaldehyde + NAD(+) <-> 2 H(+) + NADH(2-) + fluoroacetate | intracellular | 1.2.1.69 | - | -
MNXR22914_i | H(+) + NADH(2-) + 3-methylthiopropanal <-> 3-methylthiopropanol + NAD(+) | intracellular | 1.1.1.1 | MetaCyc_GHMU_1699_MONOMER | -
Secondary_alcohol:NAD+ oxidoreductase | H(+) + NADH(2-) + ketone <-> a secondary alcohol + NAD(+) | intracellular | 1.1.1.1, 1.1.1.- | MetaCyc_GHMU_2481_MONOMER or MetaCyc_GHMU_545_MONOMER or MetaCyc_GHMU_775_MONOMER or MetaCyc_GHMU_1251_MONOMER or MetaCyc_GHMU_1699_MONOMER | -
MNXR21100_i | H(+) + NADH(2-) + 3-methoxy-4-hydroxyphenylglycolaldehyde <-> 3-methoxy-4-hydroxyphenylglycol + NAD(+) | intracellular | 1.1.1.1 | MetaCyc_GHMU_1699_MONOMER | -
RXN66-478 | phytol + NAD(+) <-> phytenal: C20H38O + NADH(2-) + H(+) | intracellular | - | MetaCyc_GHMU_1699_MONOMER | -
MNXR37719_i | 5,6,7,8-tetrahydrobiopterin + NAD(+) <-> H(+) + NADH(2-) + 7,8-dihydrobiopterin | intracellular | 1.5.1.- | - | -
MNXR37718_i | 4a-hydroxytetrahydrobiopterin <-> H2O + 7,8-dihydrobiopterin | intracellular | 4.2.1.96 | MetaCyc_GHMU_1564_MONOMER | -
3-Methylbutanol:NAD(P) oxidoreductase | H(+) + NADH(2-) + 3-methylbutanal <-> isoamylol + NAD(+) | intracellular | 1.1.1.1, 1.1.1.265 | MetaCyc_GHMU_1699_MONOMER | -
MNXR22689_i | H(+) + NADH(2-) + 3-indoleglycolaldehyde <-> NAD(+) + indole-3-glycol | intracellular | 1.1.1.1 | MetaCyc_GHMU_1699_MONOMER | -
MNXR22890_i | H(+) + NADH(2-) + isobutyraldehyde <-> isobutanol + NAD(+) | intracellular | 1.1.1.1 | MetaCyc_GHMU_1699_MONOMER | -
MNXR22908_i | H(+) + NADH(2-) + 2-methylbutanal <-> 2-methylbutan-1-ol + NAD(+) | intracellular | 1.1.1.1 | MetaCyc_GHMU_1699_MONOMER | -
Dihydrolipoamide:NAD+ oxidoreductase | H(+) + NADH(2-) + lipoamide <-> (R)-dihydrolipoamide + NAD(+) | intracellular | 1.8.1.4 | MetaCyc_GHMU_2382_MONOMER or MetaCyc_GHMU_362_MONOMER | -
MNXR22918_i | H(+) + NADH(2-) + an [apo BCAA dehydrogenase E2 protein] N6-lipoyl-L-lysine <-> an [apo BCAA dehydrogenase E2 protein] N6-dihydrolipoyl-L-lysine + NAD(+) | intracellular | 1.8.1.4 | MetaCyc_GHMU_362_MONOMER | -
MNXR37192_i | 2-methylbutanoyl-CoA + an [apo BCAA dehydrogenase E2 protein] N6-dihydrolipoyl-L-lysine <-> [lipoamide acyltransferase] N6-S-[2-methylbutanoyl]dihydrolipoyl-L-lysine + CoA | intracellular | 2.3.1.168 | - | -
MNXR20554_i | (S)-3-methyl-2-oxovalerate + an [apo BCAA dehydrogenase E2 protein] N6-lipoyl-L-lysine <-> [lipoamide acyltransferase] N6-S-[2-methylbutanoyl]dihydrolipoyl-L-lysine + CO(2) | intracellular | 1.2.4.4 | MetaCyc_GHMU_2400_MONOMER | -
MNXR22038_i | H(+) + a reduced hydrogenase 3 + CO(2) <-> an oxidized hydrogenase 3 + formate | intracellular | - | MetaCyc_GHMU_2668_MONOMER | -
MNXR62576_i | 2 H(+) + a reduced hydrogenase 3 <-> an oxidized hydrogenase 3 + H2 | intracellular | - | - | -
glycinamide ribonucleotide transformylase | H(+) + N(2)-formyl-N(1)-(5-phospho-D-ribosyl)glycinamide(2-) + ADP + phosphate <-> ATP + formate + N(1)-(5-phospho-D-ribosyl)glycinamide(1-) | intracellular | 2.1.2.- | - | -
Formyl-L-methionyl peptide amidohydrolase | H2O + formyl-L-methionyl peptide <-> H(+) + formate + methionyl peptide | intracellular | 3.5.1.88 | MetaCyc_GHMU_2350_MONOMER | -
GTP 7,8-8,9-dihydrolase | H2O + GTP <-> H(+) + formate + 7,8-dihydroneopterin 3'-triphosphate(4-) | intracellular | 3.5.4.16 | MetaCyc_GHMU_209_MONOMER | -
MNXR63351_i | 2 H(+) + H2O + dioxygen + 4-Imidazolone-5-propanoate <-> NH4(+) + formate + 4-oxoglutaramate | intracellular | - | - | -
MNXR22864_i | H2O + formyl-isoglutamine <-> formate + L-isoglutamine | intracellular | - | - | -
MNXR57577_i | 3 H(+) + 5'-deoxyadenosine + formate + L-methionine zwitterion + 4-amino-2-methyl-5-phosphonatomethylpyrimidine(2-) + carbon monoxide <-> S-adenosyl-L-methionine + 5-amino-1-(5-phosphonato-D-ribosyl)imidazol-3-ium | intracellular | 4.1.99.17 | MetaCyc_GHMU_1962_MONOMER | -
S-adenosyl-L-methionine:fluoride adenosyltransferase | 5'-deoxy-5'-fluoroadenosine + L-methionine zwitterion <-> S-adenosyl-L-methionine + fluoride | intracellular | 2.5.1.63 | - | -
MNXR37816_i | H(+) + S-adenosyl-L-methionine + cobalt-precorrin-3 <-> S-adenosyl-L-homocysteine + cobalt-precorrin-4 | intracellular | 2.1.1.131 | MetaCyc_GHMU_2532_MONOMER | -
MNXR37817_i | S-adenosyl-L-homocysteine + cobalt-precorrin-5A <-> S-adenosyl-L-methionine + cobalt-precorrin-4 | intracellular | 2.1.1.133 | MetaCyc_GHMU_2530_MONOMER | -
MNXR36765_i | 2 H(+) + precorrin-4(8-) + S-adenosyl-L-homocysteine <-> S-adenosyl-L-methionine + precorrin-3B | intracellular | 2.1.1.131 | MetaCyc_GHMU_2532_MONOMER | -
MNXR37261_i | H2O + NAD(+) + precorrin-3B <-> H(+) + NADH(2-) + precorrin-3A(7-) + dioxygen | intracellular | 1.14.13.83 | - | -
MNXR21032_i | H(+) + NADH(2-) + (5-hydroxyindol-3-yl)acetaldehyde <-> NAD(+) + 5-hydroxytryptophol | intracellular | 1.1.1.1 | MetaCyc_GHMU_1699_MONOMER | -
MNXR24110_i | H(+) + NADH(2-) + a [pyruvate dehydrogenase E2 protein] N6-lipoyl-L-lysine <-> a [pyruvate dehydrogenase E2 protein] N6-dihydrolipoyl-L-lysine + NAD(+) | intracellular | 1.8.1.4 | MetaCyc_GHMU_1922_MONOMER or MetaCyc_GHMU_362_MONOMER | -
MNXR24111_i | CoA + a [pyruvate dehydrogenase E2 protein] N6-S-acetyldihydrolipoyl-L-lysine <-> a [pyruvate dehydrogenase E2 protein] N6-dihydrolipoyl-L-lysine + acetyl-CoA(4-) | intracellular | 2.3.1.12 | MetaCyc_GHMU_1921_MONOMER or MetaCyc_GHMU_1922_MONOMER | -
MNXR61852_i | H(+) + ADP + phosphate + malonyl-CoA <-> acetyl-CoA(4-) + ATP + bicarbonate | intracellular | 6.4.1.2 | MetaCyc_GHMU_480_MONOMER or MetaCyc_GHMU_481_MONOMER or MetaCyc_GHMU_2225_MONOMER | -
MNXR20175_i | H(+) + a carboxylated-biotinylated [BCCP dimer] + ADP + phosphate <-> ATP + bicarbonate + a biotinylated [BCCP dimer] | intracellular | 6.3.4.14 | MetaCyc_GHMU_480_MONOMER | -
R07641 | 2 H(+) + carbamoyl phosphate(2-) + 2 ADP + phosphate <-> NH4(+) + 2 ATP + bicarbonate | intracellular | 6.3.4.16, 6.3.5.5 | MetaCyc_GHMU_2107_MONOMER or MetaCyc_GHMU_2117_MONOMER | -
MNXR62080_i | H(+) + ADP + phosphate + (S)-methylmalonyl-CoA <-> ATP + bicarbonate + propanoyl-CoA | intracellular | 6.4.1.3 | MetaCyc_GHMU_834_MONOMER | -
MNXR6776_i | oxaloacetate + phosphate <-> bicarbonate + phosphoenolpyruvate | intracellular | 4.1.1.31 | MetaCyc_GHMU_683_MONOMER | -
MNXR61613_i | pyruvate + 3'-phospho-L-histidine <-> a [protein]-L-histidine + phosphoenolpyruvate | intracellular | 2.7.3.9 | MetaCyc_GHMU_2790_MONOMER or MetaCyc_GHMU_2222_MONOMER | -
MNXR19579_i | H(+) + a protein N-phospho-L-histidine + ADP <-> ATP + a [protein]-L-histidine | intracellular | 2.7.13.3 | MetaCyc_GHMU_3036_MONOMER or MetaCyc_GHMU_2568_MONOMER or MetaCyc_GHMU_129_MONOMER or MetaCyc_GHMU_398_MONOMER or MetaCyc_GHMU_930_MONOMER | -
MNXR62005_i | 3'-phospho-L-histidine + alpha-lactose <-> lactose 6-phosphate + a [protein]-L-histidine | intracellular | 2.7.1.69 | MetaCyc_GHMU_2792_MONOMER | -
MNXR61950_i | H2O + a [protein]-L-histidine + D-fructofuranose 1-phosphate(2-) <-> keto-D-fructose + 3'-phospho-L-histidine | intracellular | 2.7.1.69 | MetaCyc_GHMU_2792_MONOMER | -
MNXR61962_i | D-glucopyranose <-> keto-D-fructose | intracellular | 5.3.1.5 | MetaCyc_GHMU_2722_MONOMER | -
MNXR61610_i | sucrose + 3'-phospho-L-histidine <-> a [protein]-L-histidine + sugar phosphate | intracellular | 2.7.1.69 | MetaCyc_GHMU_2792_MONOMER | -
MNXR62625_i | CoA + β-ketovaleryl-CoA <-> acetyl-CoA(4-) + propanoyl-CoA | intracellular | 2.3.1.9 | MetaCyc_GHMU_777_MONOMER or MetaCyc_GHMU_1327_MONOMER or MetaCyc_GHMU_1467_MONOMER or MetaCyc_GHMU_1918_MONOMER | -
MNXR62028_i | CoA + 2-methylacetoacetyl-CoA(4-) <-> acetyl-CoA(4-) + propanoyl-CoA | intracellular | 2.3.1.9 | MetaCyc_GHMU_777_MONOMER or MetaCyc_GHMU_1327_MONOMER or MetaCyc_GHMU_1467_MONOMER or MetaCyc_GHMU_1918_MONOMER | -
MNXR62675_i | H(+) + NADH(2-) + propanoyl-CoA <-> CoA + NAD(+) + propanal | intracellular | 1.2.1.- | - | -
MNXR22917_i | H(+) + NADH(2-) + a [2-oxoglutarate dehydrogenase E2 protein] N6-lipoyl-L-lysine <-> a [2-oxoglutarate dehydrogenase E2 protein] N6-dihydrolipoyl-L-lysine + NAD(+) | intracellular | 1.8.1.4 | MetaCyc_GHMU_139_MONOMER or MetaCyc_GHMU_362_MONOMER | -
MNXR63852_i | H(+) + a [2-oxoglutarate dehydrogenase E2 protein] N6-dihydrolipoyl-L-lysine + succinyl-CoA <-> CoA + a [2-oxoglutarate dehydrogenase E2 protein] N6-S-succinyldihydrolipoyl-L-lysine | intracellular | 2.3.1.61 | MetaCyc_GHMU_139_MONOMER | -
MNXR19607_i | 2 H(+) + a [2-oxoglutarate dehydrogenase E2 protein] N6-lipoyl-L-lysine + 2-oxoglutarate <-> a [2-oxoglutarate dehydrogenase E2 protein] N6-S-succinyldihydrolipoyl-L-lysine + CO(2) | intracellular | 1.2.4.2 | MetaCyc_GHMU_139_MONOMER or MetaCyc_GHMU_140_MONOMER | -
MNXR37883_i | CO(2) + a 3-oxo-dodecanoyl-[acp] + holo-[acyl-carrier protein] <-> a decanoyl-[acp] + a malonyl-[acp] | intracellular | 2.3.1.41 | MetaCyc_GHMU_447_MONOMER | -
MNXR63795_i | H(+) + a decanoyl-[acp] + malonyl-CoA <-> CoA + CO(2) + a 3-oxo-dodecanoyl-[acp] | intracellular | 2.3.1.41 | MetaCyc_GHMU_447_MONOMER or MetaCyc_GHMU_2893_MONOMER | -
MNXR23874_i | H(+) + NADPH + a 3-oxo-dodecanoyl-[acp] <-> a (R)-3-hydroxydodecanoyl-[acp] + NADP(+) | intracellular | 1.1.1.100 | MetaCyc_GHMU_449_MONOMER | -
MNXR23875_i | H2O + a trans dodec-2-enoyl-[acp] <-> a (R)-3-hydroxydodecanoyl-[acp] | intracellular | 4.2.1.59 | - | -
MNXR64075_i | H(+) + a cis,cis-delta11,23-3-oxo-C42:2-[acp] + NADPH <-> a cis,cis-delta11,23-3-hydroxyC42:2-[acp] + NADP(+) | intracellular | 1.1.1.100 | MetaCyc_GHMU_449_MONOMER | -
MNXR64058_i | H(+) + a cis,cis-delta5,17-3-oxo-C36:2-[acp] + NADPH <-> a cis,cis-delta5,17-3-hydroxyC36:2[acp] + NADP(+) | intracellular | 1.1.1.100 | MetaCyc_GHMU_449_MONOMER | -
MNXR64025_i | H(+) + a cis,cis-delta17,35-3-oxo-C54:2-[acp] + NADPH <-> a cis,cis-delta17,35-3-hydroxyC54:2-[acp] + NADP(+) | intracellular | 1.1.1.100 | MetaCyc_GHMU_449_MONOMER | -
MNXR64037_i | H(+) + a cis,cis-delta9,21-3-oxo-C40:2-[acp] + NADPH <-> a cis,cis-delta9,21-3-hydroxyC40:2-[acp] + NADP(+) | intracellular | 1.1.1.100 | MetaCyc_GHMU_449_MONOMER | -
MNXR24442_i | NADPH + a 3-oxo-behenoyl-[acp] <-> NADP(+) + a (R)-3-hydroxybehenoyl-[acp] | intracellular | 1.1.1.100 | MetaCyc_GHMU_449_MONOMER | -
MNXR24505_i | H2O + a trans-docos-2-enoyl-[acp] <-> a (R)-3-hydroxybehenoyl-[acp] | intracellular | 4.2.1.- | - | -
MNXR64011_i | H(+) + a cis,cis-delta13,31-3-oxo-C50:2-[acp] + NADPH <-> a cis,cis-delta13,31-3-hydroxy C50:2-[acp] + NADP(+) | intracellular | 1.1.1.100 | MetaCyc_GHMU_449_MONOMER | -
MNXR24130_i | H(+) + a 3-oxo-cis-Δ5-dodecenoyl-[acp] + NADPH <-> a 3R-hydroxy cis Δ5-dodecenoyl-[acp] + NADP(+) | intracellular | 1.1.1.100 | MetaCyc_GHMU_449_MONOMER | -
MNXR24131_i | a trans-Δ3-cis-Δ5-dodecenoyl-[acp] + H2O <-> a 3R-hydroxy cis Δ5-dodecenoyl-[acp] | intracellular | 4.2.1.59 | - | -
MNXR64052_i | H(+) + a cis-delta7-3-oxo-C26:1-[acp] + NADPH <-> a cis-delta7-3-hydroxyC26:1-[acp] + NADP(+) | intracellular | 1.1.1.100 | MetaCyc_GHMU_449_MONOMER | -
MNXR64073_i | H(+) + a cis,cis-delta9,27-3-oxo-C46:2-[acp] + NADPH <-> a cis,cis-delta9,27-3-hydroxyC46:2-[acp] + NADP(+) | intracellular | 1.1.1.100 | MetaCyc_GHMU_449_MONOMER | -
MNXR64065_i | H(+) + a cis,cis-delta15,27-3-oxo-C46:2-[acp] + NADPH <-> a cis,cis-delta15,27-3-hydroxyC46:2-[acp] + NADP(+) | intracellular | 1.1.1.100 | MetaCyc_GHMU_449_MONOMER | -
MNXR64059_i | H(+) + a cis,cis-delta19,37-3-oxo-C56:2-[acp] + NADPH <-> a cis,cis-delta19,37-3-hydroxy-C56:2-[acp] + NADP(+) | intracellular | 1.1.1.100 | MetaCyc_GHMU_449_MONOMER | -
MNXR64051_i | H(+) + a cis-delta15-3-oxo-C34:1-[acp] + NADPH <-> a cis-delta15-3-hydroxyC34:1-[acp] + NADP(+) | intracellular | 1.1.1.100 | MetaCyc_GHMU_449_MONOMER | -
MNXR64039_i | H(+) + a cis-delta13-3-oxo-C32:1-[acp] + NADPH <-> a cis-delta13-3-hydroxyC32:1-[acp] + NADP(+) | intracellular | 1.1.1.100 | MetaCyc_GHMU_449_MONOMER | -
MNXR23888_i | H(+) + a 3-oxo-petroslinoyl-[acp] + NADPH <-> a (R)-3-hydroxypetroselinoyl-[acp] + NADP(+) | intracellular | 1.1.1.100 | MetaCyc_GHMU_449_MONOMER | -
MNXR23889_i | a petrosel-2-enoyl-[acp] + H2O <-> a (R)-3-hydroxypetroselinoyl-[acp] | intracellular | 4.2.1.- | - | -
MNXR21506_i | H(+) + a 3-oxo-glutaryl-[acp] methyl ester + NADPH <-> a 3R-hydroxyglutaryl-[acp] methyl ester + NADP(+) | intracellular | 1.1.1.100 | MetaCyc_GHMU_449_MONOMER | -
RXN-14050 | 1-pyrroline-3-hydroxy-5-carboxylate + NADP(+) + 2 H2O <-> NADPH + H(+) + 4-hydroxy-L-glutamate: C5H8NO5 | intracellular | - | MetaCyc_GHMU_872_MONOMER or MetaCyc_GHMU_1196_MONOMER | -
MNXR64079_i | H(+) + a cis,cis-delta17,29-3-oxo-C48:2-[acp] + NADPH <-> a cis,cis-delta17,29-3-hydroxyC48:2-[acp] + NADP(+) | intracellular | 1.1.1.100 | MetaCyc_GHMU_449_MONOMER | -
MNXR64035_i | H(+) + a cis-delta9-3-oxo-C28:1-[acp] + NADPH <-> a cis-delta9-3-hydroxyC28:1-[acp] + NADP(+) | intracellular | 1.1.1.100 | MetaCyc_GHMU_449_MONOMER | -
MNXR64021_i | H(+) + a cis-delta11-3-oxo-C30:1-[acp] + NADPH <-> a cis-delta11-3-hydroxyC30:1-[acp] + NADP(+) | intracellular | 1.1.1.100 | MetaCyc_GHMU_449_MONOMER | -
D-Gluconate:NADP+ 5-oxidoreductase | H(+) + NADPH + 5-dehydro-D-gluconate <-> D-gluconate + NADP(+) | intracellular | 1.1.1.69 | MetaCyc_GHMU_2484_MONOMER | -
MNXR64043_i | H(+) + a cis-delta21-3-oxo-C40:1-[acp] + NADPH <-> a cis-delta21-3-hydroxyC40:1-[acp] + NADP(+) | intracellular | 1.1.1.100 | MetaCyc_GHMU_449_MONOMER | -
MNXR24381_i | a (1'-hydroxy-3',5'-dioxo-2'-(3''-oxobutanoyl)cyclohexyl)-3,5-dioxohexanethioate-[PKS-acp] + NADPH <-> a (1',5'-dihydroxy-3'-oxo-2'-(3''-oxobutanoyl)cyclohexyl)-3,5-dioxohexanethioate-[PKS-acp] + NADP(+) | intracellular | 1.3.1.- | MetaCyc_GHMU_160_MONOMER or MetaCyc_GHMU_388_MONOMER or MetaCyc_GHMU_1427_MONOMER or MetaCyc_GHMU_1715_MONOMER or MetaCyc_GHMU_1741_MONOMER or MetaCyc_GHMU_1964_MONOMER or MetaCyc_GHMU_2220_MONOMER or MetaCyc_GHMU_2293_MONOMER | -
MNXR64012_i | H(+) + a cis-delta19-3-oxo-C38:1-[acp] + NADPH <-> a cis-delta19-3-hydroxyC38:1-[acp] + NADP(+) | intracellular | 1.1.1.100 | MetaCyc_GHMU_449_MONOMER | -
MNXR64031_i | H(+) + a cis,cis-delta13,25-3-oxo-C44:2-[acp] + NADPH <-> a cis,cis-delta13,25-3-hydroxyC44:2-[acp] + NADP(+) | intracellular | 1.1.1.100 | MetaCyc_GHMU_449_MONOMER | -
MNXR23892_i | H(+) + a 3-oxo-cis-vaccenoyl-[acp] + NADPH <-> a (R)-3-hydroxy-cis-vaccenoyl-[acp] + NADP(+) | intracellular | 1.1.1.100 | MetaCyc_GHMU_449_MONOMER | -
MNXR23893_i | a (R)-3-hydroxy-cis-vaccenoyl-[acp] <-> a cis-vaccen-2-enoyl-[acp] + H2O | intracellular | 4.2.1.59 | - | -
MNXR23894_i | H(+) + a cis-vaccen-2-enoyl-[acp] + NADPH <-> a cis-vaccenoyl-[acp] + NADP(+) | intracellular | - | - | -
MNXR37890_i | H(+) + cis-vaccenate + holo-[acyl-carrier protein] <-> a cis-vaccenoyl-[acp] + H2O | intracellular | 3.1.2.14 | - | -
MNXR20965_i | H(+) + a 3-oxo-cis-Δ7-tetradecenoyl-[acp] + NADPH <-> a 3R-hydroxy cis Δ7-tetradecenoyl-[acp] + NADP(+) | intracellular | 1.1.1.100 | MetaCyc_GHMU_449_MONOMER | -
MNXR20966_i | a 3R-hydroxy cis Δ7-tetradecenoyl-[acp] <-> a trans-Δ3-cis-Δ7-tetradecenoyl-[acp] + H2O | intracellular | 4.2.1.59 | - | -
MNXR20967_i | H(+) + a trans-Δ3-cis-Δ7-tetradecenoyl-[acp] + NADPH <-> a cis-Δ7-tetradecenoyl-[acp] + NADP(+) | intracellular | 1.3.1.10 | - | -
MNXR37316_i | a 3-oxo-cis-Δ9-hexadecenoyl-[acp] + CO(2) + holo-[acyl-carrier protein] <-> a cis-Δ7-tetradecenoyl-[acp] + a malonyl-[acp] | intracellular | 2.3.1.41 | MetaCyc_GHMU_447_MONOMER | -
MNXR64018_i | a cis-delta19-C38:1-[acp] + a malonyl-[acp] <-> a cis-delta21-3-oxo-C40:1-[acp] + CO(2) + holo-[acyl-carrier protein] | intracellular | 2.3.1.41 | MetaCyc_GHMU_447_MONOMER | -
MNXR37880_i | CO(2) + a 3-oxo-hexanoyl-[acp] + holo-[acyl-carrier protein] <-> a butyryl-[acp] + a malonyl-[acp] | intracellular | 2.3.1.41 | MetaCyc_GHMU_447_MONOMER | -
MNXR63792_i | H(+) + a butyryl-[acp] + malonyl-CoA <-> CoA + CO(2) + a 3-oxo-hexanoyl-[acp] | intracellular | 2.3.1.41 | MetaCyc_GHMU_447_MONOMER or MetaCyc_GHMU_2893_MONOMER | -
MNXR23864_i | H(+) + NADPH + a 3-oxo-hexanoyl-[acp] <-> an (R)-3-hydroxyhexanoyl-[acp] + NADP(+) | intracellular | 1.1.1.100 | MetaCyc_GHMU_2893_MONOMER | -
MNXR23865_i | H2O + a trans hex-2-enoyl-[acp] <-> an (R)-3-hydroxyhexanoyl-[acp] | intracellular | 4.2.1.59 | - | -
MNXR64091_i | H(+) + a cis,cis-delta19,31-3-oxo-C50:2-[acp] + NADPH <-> a cis,cis-delta19,31-3-hydroxyC50:2-[acp] + NADP(+) | intracellular | 1.1.1.100 | MetaCyc_GHMU_449_MONOMER | -
MNXR63284_i | H(+) + NADPH + acetoacetyl-CoA <-> (R)-3-hydroxybutanoyl-CoA(4-) + NADP(+) | intracellular | 1.1.1.36 | MetaCyc_GHMU_449_MONOMER | -
MNXR64085_i | H(+) + a cis,cis-delta11,29-3-oxo-C48:2-[acp] + NADPH <-> a cis,cis-delta11,29-3-hydroxy C48:2-[acp] + NADP(+) | intracellular | 1.1.1.100 | MetaCyc_GHMU_449_MONOMER | -
MNXR64074_i | H(+) + a cis,cis-delta21,39-3-oxo-C58:2-[acp] + NADPH <-> a cis,cis-delta21,39-3-hydroxyC58:2-[acp] + NADP(+) | intracellular | 1.1.1.100 | MetaCyc_GHMU_449_MONOMER | -
MNXR64040_i | H(+) + a cis,cis-delta7,19-3-oxo-C38:2-[acp] + NADPH <-> a cis,cis-delta7,19-3-hydroxyC38:2-[acp] + NADP(+) | intracellular | 1.1.1.100 | MetaCyc_GHMU_449_MONOMER | -
MNXR21510_i | H(+) + a 3-oxo-pimelyl-[acp] methyl ester + NADPH <-> a 3R-hydroxypimelyl-[acp] methyl ester + NADP(+) | intracellular | 1.1.1.100 | MetaCyc_GHMU_449_MONOMER | -
MNXR64024_i | H(+) + a cis,cis-delta5,23-3-oxo-C42:2-[acp] + NADPH <-> a cis,cis-delta5,23-3-hydroxyC42:2-[acp] + NADP(+) | intracellular | 1.1.1.100 | MetaCyc_GHMU_449_MONOMER | -
MNXR64017_i | H(+) + a cis,cis-delta15,33-3-oxo-C52:2-[acp] + NADPH <-> a cis,cis-delta15,33-3-hydroxy C52:2-[acp] + NADP(+) | intracellular | 1.1.1.100 | MetaCyc_GHMU_449_MONOMER | -